One subsystem of AGORA2 Escherichia coli O26 H11 str CVM10030, a genome-scale metabolic model of Escherichia coli O26 H11 str CVM10030, version 2.01: 3 reactions and 1 gene.

1. a-galactosidase (melibiose), EC 3.2.1.22
   H2O + Melibiose => D-Galactose + D-glucose  (cytosol)
   Genes: BC46_RS10115

2. a-galactosidase (stachyose), EC 3.2.1.22
   H2O + Stachyose <=> D-Galactose + Raffinose  (cytosol)
   Genes: BC46_RS10115

3. Raffinose galactohydrolase, EC 3.2.1.22
   H2O + Raffinose => D-Galactose + Sucrose  (cytosol)
   Genes: BC46_RS10115

Subsystem: Plant polysaccharide degradation